GCF_009876415.1 (pascalaldo/bigg_models_data): Fructose and mannose metabolism
Organism: an organism or community that the file does not name
8 reactions and 12 genes.
The model file names no subsystems; reactions are grouped by the subsystem or pathway that their identifiers have in BiGG, VMH, KEGG or MetaCyc, so a group may be only a fragment of its pathway.

reaction | equation | compartment | EC | gene rule | PMID
A6PAG | ATP + D-Galactose => ADP + D-Galactose 6-phosphate + H+ | cytosol | - | CLOINNGCF_009876415_11935 | -
A6PAG2 | ATP + Beta D-Galactose => ADP + D-Galactose 6-phosphate + H+ | cytosol | - | CLOINNGCF_009876415_11935 | -
ABFPT2 | ATP + Beta-D-fructose => ADP + D-Fructose 6-phosphate + H+ | cytosol | - | - | -
CD6P | CTP + D-Fructose 6-phosphate => CDP + D-Fructose 1,6-bisphosphate + H+ | cytosol | - | CLOINNGCF_009876415_07980 | -
ID6P | D-Fructose 6-phosphate + ITP => D-Fructose 1,6-bisphosphate + H+ + IDP | cytosol | - | CLOINNGCF_009876415_07980 | -
UTP:D-fructose-6-phosphate 1-phosphotransferase EC:2.7.1.11 | D-Fructose 6-phosphate + UTP => D-Fructose 1,6-bisphosphate + H+ + UDP | cytosol | - | CLOINNGCF_009876415_07980 | -
D Fructose 1 phosphate D glyceraldehyde 3 phosphate lyase | D-Fructose 1-phosphate <=> Dihydroxyacetone phosphate + D-Glyceraldehyde | cytosol | 4.1.2.13 | CLOINNGCF_009876415_00635 or CLOINNGCF_009876415_00795 or CLOINNGCF_009876415_04275 or CLOINNGCF_009876415_06690 or CLOINNGCF_009876415_15325 or CLOINNGCF_009876415_15490 or CLOINNGCF_009876415_21285 | -
D sorbitol dehydrogenase  D fructose producing | Nicotinamide adenine dinucleotide + D-Sorbitol => D-Fructose + H+ + Nicotinamide adenine dinucleotide - reduced | cytosol | 1.1.1.14, 1.1.1.15 | CLOINNGCF_009876415_08510 or CLOINNGCF_009876415_13320 or CLOINNGCF_009876415_13555 | -